One subsystem of blankName (saracardoso/Metabolic_Models), a genome-scale metabolic model of Homo sapiens: 11 reactions and 8 genes.

reaction | equation | compartment | EC | gene rule | PMID
MAR01979 | NAD+ + pregnenolone → H+ + NADH + pregn-5-ene-3,20-dione | cytosol | 1.1.1.145 | HSD3B1 or HSD3B2 | 2243100, 2770297, 1944309, 12832414 Closed in the default model.
MAR01980 | pregn-5-ene-3,20-dione → progesterone | cytosol | 5.3.3.1 | HSD3B1 or HSD3B2 | 2243100, 2770297, 1944309, 12832414 Closed in the default model.
MAR01981 | H+ + NADPH + O2 + progesterone → 17alpha-hydroxyprogesterone + H2O + NADP+ | cytosol | 1.14.99.9 | CYP17A1 | 10406467
MAR01985 | 17alpha-hydroxyprogesterone + NADPH + O2 → 4-androstene-3,17-dione + acetate + H2O + NADP+ | cytosol | 1.14.99.- | CYP17A1 or BCO2 | 7578007, 10049998, 10049998, 7578007 Closed in the default model.
MAR01988 | 17alpha-hydroxyprogesterone + H+ + NADPH + O2 → 11-deoxycortisol + H2O + NADP+ | cytosol | 1.14.99.10 | CYP21A2 | 3487786, 3038528 Closed in the default model.
MAR01987 | 17alpha-hydroxyprogesterone + NADPH + O2 ⇌ 4-androstene-3,17-dione + acetate + H2O + NADP+ | endoplasmic reticulum | 1.14.99.- | CYP17A1 or BCO2 | 7578007, 10049998, 10049998, 7578007
MAR01995 | 11-deoxycortisol + H+ + NADPH + O2 → cortisol + H2O + NADP+ | mitochondria | 1.14.15.4 | CYP11B1 or CYP11B2 | 2592361, 1741400, 9536209 Closed in the default model.
MAR02000 | cortisol + H+ + 2 NADPH + O2 → 11beta-hydroxyandrost-4-ene-3,17-dione + acetate + 2 H2O + 2 NADP+ | mitochondria | 1.14.15.4, 1.14.99.- | CYP17A1 or CYP11B1 or CYP11B2 or BCO2 | 10049998
MAR01996 | cortisol + NADP+ → cortisone + H+ + NADPH | cytosol | 1.1.1.146 | HSD11B1 | 1885595
MAR01999 | cortisol + H+ + 2 NADPH + O2 → 11beta-hydroxyandrost-4-ene-3,17-dione + acetate + 2 H2O + 2 NADP+ | cytosol | 1.14.15.4, 1.14.99.9 | CYP17A1 or CYP11B1 or CYP11B2 or BCO2 | 10049998
MAR02001 | cortisol + H+ + 2 NADPH + O2 → 11beta-hydroxyandrost-4-ene-3,17-dione + acetate + 2 H2O + 2 NADP+ | endoplasmic reticulum | 1.14.15.4, 1.14.99.- | CYP17A1 or CYP11B1 or CYP11B2 or BCO2 | 10049998 Closed in the default model.

Subsystem: Glucocorticoid biosynthesis